filtered-Reactions.tbl (DriesClose/Validation-PaRMMoSaHN): nucleoside and nucleotide degradation (archaea)
Organism: an organism or community that the file does not name
13 reactions and 2 genes.

- Phosphate + Adenosine <-> Adenine + Ribose 1-phosphate in the cytosol. Adenosine:phosphate alpha-D-ribosyltransferase (EC 2.4.2.1), encoded by KDHFCO_08290.
- Phosphate + Deoxyadenosine <-> Adenine + deoxyribose-1-phosphate in the cytosol. Deoxyadenosine:orthophosphate ribosyltransferase (EC 2.4.2.1), encoded by KDHFCO_08290.
- Phosphate + Deoxyguanosine <-> Guanine + deoxyribose-1-phosphate in the cytosol. Deoxyguanosine:orthophosphate ribosyltransferase (EC 2.4.2.2, 2.4.2.4), encoded by KDHFCO_05560 or KDHFCO_08290.
- Phosphate + Guanosine <-> Ribose 1-phosphate + Guanine in the cytosol. guanosine:phosphate alpha-D-ribosyltransferase (EC 2.4.2.1), encoded by KDHFCO_08290.
- Phosphate + Inosine <-> Ribose 1-phosphate + HYXN in the cytosol. inosine:phosphate alpha-D-ribosyltransferase (EC 2.4.2.1), encoded by KDHFCO_08290.
- Phosphate + Deoxyinosine <-> HYXN + deoxyribose-1-phosphate in the cytosol. Deoxyinosine:orthophosphate ribosyltransferase (EC 2.4.2.2, 2.4.2.4), encoded by KDHFCO_05560 or KDHFCO_08290.
- Phosphate + Deoxyuridine <-> Uracil + deoxyribose-1-phosphate in the cytosol. deoxyuridine:orthophosphate 2-deoxy-D-ribosyltransferase (EC 2.4.2.2, 2.4.2.4), encoded by KDHFCO_05560 or KDHFCO_08290.
- Phosphate + Uridine <-> Uracil + Ribose 1-phosphate in the cytosol. Uridine:phosphate alpha-D-ribosyltransferase (EC 2.4.2.2, 2.4.2.3), encoded by KDHFCO_05560.
- Phosphate + Nebularine <-> Ribose 1-phosphate + Purine in the cytosol. purine-nucleoside:phosphate ribosyltransferase (EC 2.4.2.1), encoded by KDHFCO_08290.
- Ribose 1-phosphate + 5-FU <-> Phosphate + 5-Fluorouridine in the cytosol. 5-fluorouridine:phosphate alpha-D-ribosyltransferase (EC 2.4.2.2, 2.4.2.3), encoded by KDHFCO_05560.
- Phosphate + N-Ribosylnicotinamide -> H+ + Ribose 1-phosphate + Nicotinamide in the cytosol. N-Ribosylnicotinamide:orthophosphate ribosyltransferase (EC 2.4.2.1), encoded by KDHFCO_08290.
- Phosphate + Nicotinate D-ribonucleoside -> H+ + Ribose 1-phosphate + Niacin in the cytosol. Nicotinate D-ribonucleoside:orthophosphate ribosyltransferase (EC 2.4.2.1), encoded by KDHFCO_08290.
- Phosphate + Xanthosine -> Ribose 1-phosphate + XAN in the cytosol. Xanthosine:orthophosphate ribosyltransferase (EC 2.4.2.1), encoded by KDHFCO_08290.

Genes: KDHFCO_08290, KDHFCO_05560